One subsystem of EMBL GEMs Vibrio alginolyticus RM 24 2, a genome-scale metabolic model of Vibrio alginolyticus RM 24 2: 124 reactions and 67 genes.
The model file names no subsystems; reactions are grouped by the subsystem or pathway that their identifiers have in BiGG, VMH, KEGG or MetaCyc, so a group may be only a fragment of its pathway.

reaction | equation | compartment | EC | gene rule | PMID
2',3'-cyclic-nucleotide phosphodiesterase (UMP) (periplasm) | 2',3'-Cyclic UMP + H2O => 3'-UMP + H+ | periplasm | 3.1.4.16 | WP_053309500.1 | -
3'-nucleotidase (UMP) (periplasm) | 3'-UMP + H2O => Phosphate + Uridine | periplasm | 3.1.3.6 | WP_053309500.1 | -
2',3'-cyclic-nucleotide phosphodiesterase (CMP) (periplasm) | 2',3'-Cyclic CMP + H2O => 3'-cmp + H+ | periplasm | 3.1.4.16 | WP_053309500.1 | -
3'-nucleotidase (CMP) (periplasm) | 3'-cmp + H2O => Cytidine + Phosphate | periplasm | 3.1.3.6 | WP_053309500.1 | -
2',3'-cyclic-nucleotide phosphodiesterase (AMP) (periplasm) | 2',3'-Cyclic AMP + H2O => 3'-AMP + H+ | periplasm | 3.1.4.16 | WP_053309500.1 | -
3'-nucleotidase (AMP) (periplasm) | 3'-AMP + H2O => Adenosine + Phosphate | periplasm | 3.1.3.6 | WP_053309500.1 | -
2',3'-cyclic-nucleotide phosphodiesterase (GMP) (periplasm) | 2',3'-Cyclic GMP + H2O => 3'-GMP + H+ | periplasm | 3.1.4.16 | WP_053309500.1 | -
3'-nucleotidase (GMP) (periplasm) | 3'-GMP + H2O => Guanosine + Phosphate | periplasm | 3.1.3.6 | WP_053309500.1 | -
Adenylate kinase | AMP + ATP <=> 2 ADP | cytosol | 2.7.4.3 | WP_053310240.1 | -
Adentylate kinase (GTP) | AMP + GTP <=> ADP + GDP | cytosol | 2.7.4.4 | WP_053310240.1 | -
Adenylate cyclase | ATP => CAMP + Diphosphate | cytosol | 4.6.1.1 | WP_053311405.1 or WP_053312021.1 | -
3',5'-cyclic-nucleotide phosphodiesterase | CAMP + H2O => AMP + H+ | cytosol | 3.1.4.53 | WP_053310687.1 or WP_053310756.1 or WP_053311051.1 or WP_053312068.1 | -
Ap4A synthetase | 2 ATP + H+ => P1,P4-Bis(5'-adenosyl) tetraphosphate + Diphosphate | cytosol | 2.7.7 | WP_053311246.1 | -
Ap4A hydrolase | P1,P4-Bis(5'-adenosyl) tetraphosphate + H2O => 2 ADP + 2 H+ | cytosol | 3.6.1.41 | WP_053308756.1 | -
ATP amine hydrolysis (spontaneous) | ATP + H+ + H2O => ITP + Ammonium | cytosol | 3.5.4.18 | none (spontaneous) | -
Adentylate kinase (ITP) | AMP + ITP <=> ADP + IDP | cytosol | - | WP_053310240.1 | -
Nucleoside-triphosphatase (ITP) | H2O + ITP => H+ + IDP + Phosphate | cytosol | 3.6.1.5 | WP_053309824.1 or WP_053311213.1 | -
Nucleoside triphosphate pyrophosphorylase (itp) | H2O + ITP => H+ + IMP + Diphosphate | cytosol | 3.6.1.8 | WP_053308743.1 | -
5'-nucleotidase (IMP) | H2O + IMP => Inosine + Phosphate | cytosol | 3.1.3.5 | WP_053311367.1 or WP_053311912.1 | -
Insosine kinase | ATP + Inosine => ADP + H+ + IMP | cytosol | 2.7.1.73 | WP_053310003.1 | -
Purine-nucleoside phosphorylase (Inosine) | Inosine + Phosphate <=> Hypoxanthine + Alpha-D-Ribose 1-phosphate | cytosol | 2.4.2.15 | WP_053310822.1 | -
Hypoxanthine phosphoribosyltransferase (Hypoxanthine) | Hypoxanthine + 5-Phospho-alpha-D-ribose 1-diphosphate => IMP + Diphosphate | cytosol | 2.4.2.8 | WP_053310903.1 or WP_053311321.1 | -
Purine-nucleoside phosphorylase (Deoxyinosine) | Deoxyinosine + Phosphate <=> 2-Deoxy-D-ribose 1-phosphate + Hypoxanthine | cytosol | 2.4.2.4 | WP_053310822.1 | -
Deoxyuridine phosphorylase | Deoxyuridine + Phosphate <=> 2-Deoxy-D-ribose 1-phosphate + Uracil | cytosol | 2.4.2.4 | WP_053310820.1 or WP_053310822.1 | -
Purine-nucleoside phosphorylase (Deoxyadenosine) | Deoxyadenosine + Phosphate <=> 2-Deoxy-D-ribose 1-phosphate + Adenine | cytosol | 2.4.2.1 | WP_053310822.1 | -
Purine-nucleoside phosphorylase (Deoxyguanosine) | Deoxyguanosine + Phosphate <=> 2-Deoxy-D-ribose 1-phosphate + Guanine | cytosol | 2.4.2.4 | WP_053310822.1 | -
Thymidine phosphorylase | Phosphate + Thymidine <=> 2-Deoxy-D-ribose 1-phosphate + Thymine | cytosol | 2.4.2.4 | WP_053310820.1 | -
Guanine phosphoribosyltransferase | Guanine + 5-Phospho-alpha-D-ribose 1-diphosphate => GMP + Diphosphate | cytosol | 2.4.2.8 | WP_053310903.1 or WP_053311321.1 | -
Guanylate kinase (GMP:ATP) | ATP + GMP <=> ADP + GDP | cytosol | 2.7.4.8 | WP_053312217.1 | -
5'-nucleotidase (GMP) | GMP + H2O => Guanosine + Phosphate | cytosol | 3.1.3.5 | WP_053311367.1 or WP_053311912.1 or WP_053312115.1 | -
Guanosine kinase | ATP + Guanosine => ADP + GMP + H+ | cytosol | 2.7.1.73 | WP_053310003.1 | -
Purine-nucleoside phosphorylase (Guanosine) | Guanosine + Phosphate <=> Guanine + Alpha-D-Ribose 1-phosphate | cytosol | 2.4.2.15 | WP_053310822.1 | -
Purine-nucleoside phosphorylase (Adenosine) | Adenosine + Phosphate <=> Adenine + Alpha-D-Ribose 1-phosphate | cytosol | 2.4.2.1 | WP_053310822.1 | -
Adenine phosphoribosyltransferase | Adenine + 5-Phospho-alpha-D-ribose 1-diphosphate => AMP + Diphosphate | cytosol | 2.4.2.8 | WP_053310181.1 | -
Purine-nucleoside phosphorylase (Xanthosine) | Phosphate + Xanthosine <=> Alpha-D-Ribose 1-phosphate + Xanthine | cytosol | 2.4.2.1 | WP_053310822.1 | -
Pyrimidine-nucleoside phosphorylase (uracil) | Phosphate + Uridine <=> Alpha-D-Ribose 1-phosphate + Uracil | cytosol | 2.4.2.3 | WP_053310198.1 | -
Uracil phosphoribosyltransferase | 5-Phospho-alpha-D-ribose 1-diphosphate + Uracil => Diphosphate + UMP | cytosol | 2.4.2.9 | WP_053310959.1 | -
5'-nucleotidase (UMP) | H2O + UMP => Phosphate + Uridine | cytosol | 3.1.3.5 | WP_053311367.1 or WP_053311912.1 or WP_053312040.1 or WP_053312115.1 | -
Uridine kinase (GTP:Uridine) | GTP + Uridine => GDP + H+ + UMP | cytosol | 2.7.1.48 | WP_053310194.1 | -
UMP kinase | ATP + UMP <=> ADP + UDP | cytosol | 2.7.4.4 | WP_053310124.1 or WP_053310920.1 | -
Xanthine phosphoribosyltransferase | 5-Phospho-alpha-D-ribose 1-diphosphate + Xanthine => Diphosphate + Xanthosine 5'-phosphate | cytosol | 2.4.2.8 | WP_053310903.1 | -
5'-nucleotidase (XMP) | H2O + Xanthosine 5'-phosphate => Phosphate + Xanthosine | cytosol | 3.1.3.5 | WP_053311367.1 or WP_053311912.1 or WP_053312115.1 | -
Cytosine deaminase | Cytosine + H+ + H2O => Ammonium + Uracil | cytosol | 3.5.4.1 | WP_053311687.1 | -
Cytidylate kinase (CMP) | ATP + CMP <=> ADP + CDP | cytosol | 2.7.4.25 | WP_053310124.1 | -
Nucleoside-diphosphate kinase (ATP:CDP) | ATP + CDP <=> ADP + CTP | cytosol | 2.7.4.6 | WP_053310240.1 or WP_053310399.1 | -
Nucleoside-triphosphatase (CTP) | CTP + H2O => CDP + H+ + Phosphate | cytosol | 3.6.1.5 | WP_053309824.1 | -
Ribonucleoside-diphosphate reductase (CDP) | CDP + Reduced thioredoxin => DCDP + H2O + Oxidized thioredoxin | cytosol | 1.17.4.1 | WP_053312213.1 or WP_080996346.1 or (WP_053309894.1 and WP_053309895.1) or (WP_053309894.1 and WP_053309895.1 and WP_053312213.1) or (WP_053309894.1 and WP_053309895.1 and WP_080996346.1) | -
Cytidylate kinase (dCMP) | ATP + DCMP <=> ADP + DCDP | cytosol | 2.7.4.25 | WP_053310124.1 | -
Nucleoside-diphosphate kinase (ATP:dCDP) | ATP + DCDP <=> ADP + DCTP | cytosol | 2.7.4.6 | WP_053310240.1 or WP_053310399.1 | -
Nucleoside triphosphate pyrophosphorylase (dctp) | DCTP + H2O => DCMP + H+ + Diphosphate | cytosol | 3.6.1.65 | WP_053310740.1 | -
5'-nucleotidase (dCMP) | DCMP + H2O => Deoxycytidine + Phosphate | cytosol | 3.1.3.89 | WP_011080968.1 or WP_053311367.1 or WP_053311912.1 or WP_053312115.1 or WP_080996425.1 | -
Deoxycytidine deaminase | Deoxycytidine + H+ + H2O => Deoxyuridine + Ammonium | cytosol | 3.5.4.5 | WP_053309368.1 | -
Deoxyuridine kinase (ATP:Deoxyuridine) | ATP + Deoxyuridine => ADP + DUMP + H+ | cytosol | 2.7.1.21 | WP_053310443.1 | -
5'-nucleotidase (dUMP) | DUMP + H2O => Deoxyuridine + Phosphate | cytosol | 3.1.3.89 | WP_011080968.1 or WP_053311367.1 or WP_053311912.1 or WP_053312040.1 or WP_053312115.1 or WP_080996425.1 | -
Thymidylate synthase | DUMP + 5,10-Methylenetetrahydrofolate => 7,8-Dihydrofolate + DTMP | cytosol | 2.1.1.45 | WP_053311237.1 | -
DTMP kinase | ATP + DTMP <=> ADP + DTDP | cytosol | 2.7.4.9 | WP_053311756.1 | -
Nucleoside-diphosphate kinase (ATP:dTDP) | ATP + DTDP <=> ADP + DTTP | cytosol | 2.7.4.6 | WP_053310240.1 or WP_053310399.1 | -
Nucleoside triphosphate pyrophosphorylase (dttp) | DTTP + H2O => DTMP + H+ + Diphosphate | cytosol | 3.6.1.19 | WP_053310740.1 | -
5'-nucleotidase (dTMP) | DTMP + H2O => Phosphate + Thymidine | cytosol | 3.1.3.89 | WP_011080968.1 or WP_053311367.1 or WP_053311912.1 or WP_053312040.1 or WP_053312115.1 or WP_080996425.1 | -
Thymidine kinase (ATP:thymidine) | ATP + Thymidine => ADP + DTMP + H+ | cytosol | 2.7.1.21 | WP_053310443.1 | -
Uridylate kinase (dUMP) | ATP + DUMP <=> ADP + DUDP | cytosol | 2.7.4.9 | WP_053310920.1 | -
Nucleoside-diphosphate kinase (ATP:dUDP) | ATP + DUDP <=> ADP + DUTP | cytosol | 2.7.4.6 | WP_053310240.1 or WP_053310399.1 | -
Nucleoside triphosphate pyrophosphorylase (ctp) | CTP + H2O => CMP + H+ + Diphosphate | cytosol | 3.6.1.8 | WP_053310740.1 | -
Ribonucleoside triphosphate reductase  CTP | CTP + Reduced thioredoxin => DCTP + H2O + Oxidized thioredoxin | cytosol | 1.17.4.2 | WP_053310692.1 | -
Ribonucleoside-triphosphate reductase (CTP) (flavodoxin) | CTP + Flavodoxin (reduced) - obsolete => DCTP + H2O + Flavodoxin (oxidized) - obsolete | cytosol | - | (WP_053310692.1 and WP_053311330.1) or (WP_053310692.1 and WP_053311831.1) or (WP_053310637.1 and WP_053310692.1 and WP_053311330.1 and WP_053312162.1) or (WP_053310637.1 and WP_053310692.1 and WP_053311831.1 and WP_053312162.1) | -
Ribonucleoside-triphosphate reductase (CTP) (flavodoxin) | CTP + 2 Flavodoxin reduced + 2 H+ => DCTP + 2 Flavodoxin semi oxidized + H2O | cytosol | - | (WP_053310692.1 and WP_053311330.1) or (WP_053310692.1 and WP_053311831.1) or (WP_053310637.1 and WP_053310692.1 and WP_053311330.1 and WP_053312162.1) or (WP_053310637.1 and WP_053310692.1 and WP_053311831.1 and WP_053312162.1) | -
Diguanylate cyclase | 2 GTP => 2 Diphosphate + Cyclic diguanosine monophosphate | cytosol | - | WP_053308970.1 or WP_053309246.1 or WP_053309283.1 or WP_053309404.1 or WP_053309773.1 or WP_053310029.1 or WP_053310676.1 or WP_053310783.1 or WP_053311004.1 or WP_053311149.1 or WP_053311251.1 or WP_053311861.1 or WP_053312088.1 or WP_053312091.1 or WP_080996303.1 | -
GTP amine hydrolysis (spontaneous) | GTP + H+ + H2O => Ammonium + XTP | cytosol | - | none (spontaneous) | -
Nucleoside triphosphate pyrophosphorylase (xtp) | H2O + XTP => H+ + Diphosphate + Xanthosine 5'-phosphate | cytosol | 3.6.1.66 | WP_053308743.1 | -
Guanylate cyclase | GTP => 3',5'-Cyclic GMP + Diphosphate | cytosol | 4.6.1.2 | WP_053312021.1 | -
3',5'-cyclic-nucleotide phosphodiesterase | 3',5'-Cyclic GMP + H2O => GMP + H+ | cytosol | 3.1.4.35 | WP_053310756.1 or WP_053311051.1 or WP_053312068.1 | -
Linear diguanylate phosphodiesterase | H2O + 5-Phosphoguanylyl(3->5)guanosine => 2 GMP + H+ | cytosol | - | - | -
Nucleoside-diphosphate kinase (ATP:GDP) | ATP + GDP <=> ADP + GTP | cytosol | 2.7.4.6 | WP_053310240.1 or WP_053310399.1 | -
Nucleoside-diphosphate kinase (ATP:UDP) | ATP + UDP <=> ADP + UTP | cytosol | 2.7.4.6 | WP_053310240.1 or WP_053310399.1 | -
Nucleoside triphosphate pyrophosphorylase (utp) | H2O + UTP => H+ + Diphosphate + UMP | cytosol | 3.6.1.8 | WP_053310740.1 | -
Ribonucleoside triphosphate reductase  UTP | Reduced thioredoxin + UTP => DUTP + H2O + Oxidized thioredoxin | cytosol | 1.17.4.2 | WP_053310692.1 | -
Ribonucleoside-triphosphate reductase (UTP) (flavodoxin) | UTP + Flavodoxin (reduced) - obsolete => DUTP + H2O + Flavodoxin (oxidized) - obsolete | cytosol | - | (WP_053310692.1 and WP_053311330.1) or (WP_053310692.1 and WP_053311831.1) or (WP_053310637.1 and WP_053310692.1 and WP_053311330.1 and WP_053312162.1) or (WP_053310637.1 and WP_053310692.1 and WP_053311831.1 and WP_053312162.1) | -
Ribonucleoside-triphosphate reductase (UTP) (flavodoxin) | 2 Flavodoxin reduced + 2 H+ + UTP => DUTP + 2 Flavodoxin semi oxidized + H2O | cytosol | - | (WP_053310692.1 and WP_053311330.1) or (WP_053310692.1 and WP_053311831.1) or (WP_053310637.1 and WP_053310692.1 and WP_053311330.1 and WP_053312162.1) or (WP_053310637.1 and WP_053310692.1 and WP_053311831.1 and WP_053312162.1) | -
Nicotinate-nucleotide adenylyltransferase | ATP + H+ + Nicotinate D-ribonucleotide <=> Deamino-NAD+ + Diphosphate | cytosol | 2.7.7.18 | WP_053311068.1 | -
5'-nucleotidase (XMP) | H2O + Xanthosine 5'-phosphate => Phosphate + Xanthosine | periplasm | 3.1.3.5 | WP_053311912.1 | -
5'-nucleotidase (IMP) | H2O + IMP => Inosine + Phosphate | periplasm | 3.1.3.5 | WP_053311912.1 | -
5'-nucleotidase (dIMP) (periplasm) | DIMP + H2O => Deoxyinosine + Phosphate | periplasm | - | WP_053311912.1 | -
5'-nucleotidase (dUMP) | DUMP + H2O => Deoxyuridine + Phosphate | periplasm | 3.1.3.89 | WP_053311912.1 | -
5'-nucleotidase (UMP) | H2O + UMP => Phosphate + Uridine | periplasm | 3.1.3.5 | WP_053311912.1 | -
5'-nucleotidase (dCMP) | DCMP + H2O => Deoxycytidine + Phosphate | periplasm | 3.1.3.89 | WP_053311912.1 | -
5'-nucleotidase (CMP) | CMP + H2O => Cytidine + Phosphate | cytosol | 3.1.3.91 | WP_053311367.1 or WP_053311912.1 or WP_053312115.1 | -
Cytidine deaminase | Cytidine + H+ + H2O => Ammonium + Uridine | cytosol | 3.5.4.5 | WP_053309368.1 | -
Cytidine kinase (GTP) | Cytidine + GTP => CMP + GDP + H+ | cytosol | 2.7.1.48 | WP_053310194.1 | -
5'-nucleotidase (CMP) | CMP + H2O => Cytidine + Phosphate | periplasm | 3.1.3.91 | WP_053311912.1 | -
5'-nucleotidase (dTMP) | DTMP + H2O => Phosphate + Thymidine | periplasm | 3.1.3.89 | WP_053311912.1 | -
5'-nucleotidase (dAMP) | DAMP + H2O => Deoxyadenosine + Phosphate | periplasm | 3.1.3.89 | WP_053311912.1 | -
5'-nucleotidase (AMP) | AMP + H2O => Adenosine + Phosphate | cytosol | 3.1.3.5 | WP_053311367.1 or WP_053311912.1 or WP_053312115.1 | -
Adenosine deaminase | Adenosine + H+ + H2O => Inosine + Ammonium | cytosol | 3.5.4.4 | WP_053312256.1 | -
Adenosine kinase | Adenosine + ATP => ADP + AMP + H+ | cytosol | 2.7.1.74 | WP_053310240.1 | -
5'-nucleotidase (AMP) | AMP + H2O => Adenosine + Phosphate | periplasm | 3.1.3.5 | WP_053311912.1 | -
5'-nucleotidase (dGMP) | DGMP + H2O => Deoxyguanosine + Phosphate | periplasm | 3.1.3.89 | WP_053311912.1 | -
5'-nucleotidase (GMP) | GMP + H2O => Guanosine + Phosphate | periplasm | 3.1.3.5 | WP_053311912.1 | -
Nucleoside-triphosphatase (GTP) | GTP + H2O => GDP + H+ + Phosphate | cytosol | 3.6.5.6 | WP_053309824.1 | -
Nucleoside triphosphate pyrophosphorylase (gtp) | GTP + H2O => GMP + H+ + Diphosphate | cytosol | 3.6.1.8 | WP_053310740.1 or WP_053310789.1 | -
Nucleoside triphosphate pyrophosphorylase (atp) | ATP + H2O => AMP + H+ + Diphosphate | cytosol | 3.6.1.8 | WP_053310740.1 | -
Nucleoside triphosphate tripolyhydrolase | GTP + H2O => Guanosine + Inorganic triphosphate | cytosol | - | WP_053311743.1 | -
Pyruvate kinase(2) | H+ + Phosphoenolpyruvate + UDP => Pyruvate + UTP | cytosol | 2.7.1.40 | - | -
Ribonucleoside-diphosphate reductase (ADP) | ADP + Reduced thioredoxin => DADP + H2O + Oxidized thioredoxin | cytosol | 1.17.4.1 | WP_053312213.1 or WP_080996346.1 or (WP_053309894.1 and WP_053309895.1) or (WP_053309894.1 and WP_053309895.1 and WP_053312213.1) or (WP_053309894.1 and WP_053309895.1 and WP_080996346.1) | -
Deoxyadenylate kinase | ATP + DAMP <=> ADP + DADP | cytosol | 2.7.4.3 | WP_053310240.1 or WP_053310992.1 | -
Nucleoside-diphosphate kinase (ATP:dADP) | ATP + DADP <=> ADP + DATP | cytosol | 2.7.4.6 | WP_053310240.1 or WP_053310399.1 | -
DATP amine hydrolysis (spontaneous) | DATP + H+ + H2O => DITP + Ammonium | cytosol | - | none (spontaneous) | -
Nucleoside triphosphate pyrophosphorylase (ditp) | DITP + H2O => DIMP + H+ + Diphosphate | cytosol | 3.6.1.66 | WP_053308743.1 | -
5'-nucleotidase (dIMP) | DIMP + H2O => Deoxyinosine + Phosphate | cytosol | - | WP_011080968.1 or WP_053311367.1 or WP_080996425.1 | -
Nucleoside triphosphate pyrophosphorylase (datp) | DATP + H2O => DAMP + H+ + Diphosphate | cytosol | 3.6.1.19 | WP_053310740.1 | -
5'-nucleotidase (dAMP) | DAMP + H2O => Deoxyadenosine + Phosphate | cytosol | 3.1.3.89 | WP_011080968.1 or WP_053311367.1 or WP_053311912.1 or WP_053312115.1 or WP_080996425.1 | -
Deoxyadenosine deaminase | Deoxyadenosine + H+ + H2O => Deoxyinosine + Ammonium | cytosol | 3.5.4.4 | WP_053312256.1 | -
Ribonucleoside-diphosphate reductase (GDP) | GDP + Reduced thioredoxin => DGDP + H2O + Oxidized thioredoxin | cytosol | 1.17.4.1 | WP_053312213.1 or WP_080996346.1 or (WP_053309894.1 and WP_053309895.1) or (WP_053309894.1 and WP_053309895.1 and WP_053312213.1) or (WP_053309894.1 and WP_053309895.1 and WP_080996346.1) | -
Deoxyguanylate kinase (dGMP:ATP) | ATP + DGMP <=> ADP + DGDP | cytosol | 2.7.4.8 | WP_053312217.1 | -
Nucleoside-diphosphate kinase (ATP:dGDP) | ATP + DGDP <=> ADP + DGTP | cytosol | 2.7.4.6 | WP_053310240.1 or WP_053310399.1 | -
Nucleoside triphosphate pyrophosphorylase (dgtp) | DGTP + H2O => DGMP + H+ + Diphosphate | cytosol | 3.6.1.19 | WP_053310740.1 or WP_053310789.1 | -
5'-nucleotidase (dGMP) | DGMP + H2O => Deoxyguanosine + Phosphate | cytosol | 3.1.3.89 | WP_011080968.1 or WP_053311367.1 or WP_053311912.1 or WP_053312115.1 or WP_080996425.1 | -
Nucleoside triphosphate tripolyhydrolase | DGTP + H2O => Deoxyguanosine + Inorganic triphosphate | cytosol | 3.1.5.1 | WP_053311743.1 | -
Ribonucleoside-diphosphate reductase (UDP) | Reduced thioredoxin + UDP => DUDP + H2O + Oxidized thioredoxin | cytosol | 1.17.4.1 | WP_053312213.1 or WP_080996346.1 or (WP_053309894.1 and WP_053309895.1) or (WP_053309894.1 and WP_053309895.1 and WP_053312213.1) or (WP_053309894.1 and WP_053309895.1 and WP_080996346.1) | -
Ribonucleoside triphosphate reductase  ATP | ATP + Reduced thioredoxin => DATP + H2O + Oxidized thioredoxin | cytosol | 1.17.4.2 | WP_053310692.1 | -
Ribonucleoside-triphosphate reductase (ATP) (flavodoxin) | ATP + Flavodoxin (reduced) - obsolete => DATP + H2O + Flavodoxin (oxidized) - obsolete | cytosol | - | (WP_053310692.1 and WP_053311330.1) or (WP_053310692.1 and WP_053311831.1) or (WP_053310637.1 and WP_053310692.1 and WP_053311330.1 and WP_053312162.1) or (WP_053310637.1 and WP_053310692.1 and WP_053311831.1 and WP_053312162.1) | -
Ribonucleoside-triphosphate reductase (ATP) (flavodoxin) | ATP + 2 Flavodoxin reduced + 2 H+ => DATP + 2 Flavodoxin semi oxidized + H2O | cytosol | - | (WP_053310692.1 and WP_053311330.1) or (WP_053310692.1 and WP_053311831.1) or (WP_053310637.1 and WP_053310692.1 and WP_053311330.1 and WP_053312162.1) or (WP_053310637.1 and WP_053310692.1 and WP_053311831.1 and WP_053312162.1) | -
Ribonucleoside triphosphate reductase  GTP | GTP + Reduced thioredoxin => DGTP + H2O + Oxidized thioredoxin | cytosol | 1.17.4.2 | WP_053310692.1 | -
Ribonucleoside-triphosphate reductase (GTP) (flavodoxin) | GTP + Flavodoxin (reduced) - obsolete => DGTP + H2O + Flavodoxin (oxidized) - obsolete | cytosol | - | (WP_053310692.1 and WP_053311330.1) or (WP_053310692.1 and WP_053311831.1) or (WP_053310637.1 and WP_053310692.1 and WP_053311330.1 and WP_053312162.1) or (WP_053310637.1 and WP_053310692.1 and WP_053311831.1 and WP_053312162.1) | -
Ribonucleoside-triphosphate reductase (GTP) (flavodoxin) | 2 Flavodoxin reduced + GTP + 2 H+ => DGTP + 2 Flavodoxin semi oxidized + H2O | cytosol | - | (WP_053310692.1 and WP_053311330.1) or (WP_053310692.1 and WP_053311831.1) or (WP_053310637.1 and WP_053310692.1 and WP_053311330.1 and WP_053312162.1) or (WP_053310637.1 and WP_053310692.1 and WP_053311831.1 and WP_053312162.1) | -

Subsystem: Nucleotide Salvage Pathway